Transport, Outer Membrane Porin in an organism or community that the file does not name (part 1 of 2)
Subsystem of SRR9220228.asm1 (Gibbons-Lab/2021_microbiome_course_data), a genome-scale metabolic model of an organism or community that the file does not name. It holds 287 reactions and 13 genes.
The model file names no subsystems; reactions are grouped by the subsystem or pathway that their identifiers have in BiGG, VMH, KEGG or MetaCyc, so a group may be only a fragment of its pathway.

1. (R)-Propane-1,2-diol transport via diffusion (extracellular to periplasm)
   (R)-Propane-1,2-diol [extracellular space] <=> (R)-Propane-1,2-diol [periplasm]
   Genes: k141_147_161 or k141_216_251 or k141_219_137 or k141_454_144

2. (S)-Propane-1,2-diol transport via diffusion (extracellular to periplasm)
   (S)-Propane-1,2-diol [extracellular space] <=> (S)-Propane-1,2-diol [periplasm]
   Genes: k141_147_161 or k141_216_251 or k141_219_137 or k141_454_144

3. 23cAMP transport via diffusion (extracellular to periplasm)
   2',3'-Cyclic AMP [extracellular space] <=> 2',3'-Cyclic AMP [periplasm]
   Genes: k141_147_161 or k141_216_251 or k141_219_137 or k141_425_264 or k141_454_144

4. 23cCMP transport via diffusion (extracellular to periplasm)
   2',3'-Cyclic CMP [extracellular space] <=> 2',3'-Cyclic CMP [periplasm]
   Genes: k141_147_161 or k141_216_251 or k141_219_137 or k141_425_264 or k141_454_144

5. 23cGMP transport via diffusion (extracellular to periplasm)
   2',3'-Cyclic GMP [extracellular space] <=> 2',3'-Cyclic GMP [periplasm]
   Genes: k141_147_161 or k141_216_251 or k141_219_137 or k141_425_264 or k141_454_144

6. 23cUMP transport via diffusion (extracellular to periplasm)
   2',3'-Cyclic UMP [extracellular space] <=> 2',3'-Cyclic UMP [periplasm]
   Genes: k141_147_161 or k141_216_251 or k141_219_137 or k141_425_264 or k141_454_144

7. 2,3-diaminopropionate transport via diffusion
   2,3-diaminopropionate [extracellular space] <=> 2,3-diaminopropionate [periplasm]
   Genes: k141_147_161 or k141_216_251 or k141_219_137 or k141_425_264 or k141_454_144

8. Meso-2,6-Diaminoheptanedioate transport via diffusion (extracellular to periplasm)
   Meso-2,6-Diaminoheptanedioate [extracellular space] <=> Meso-2,6-Diaminoheptanedioate [periplasm]
   Genes: k141_147_161 or k141_216_251 or k141_219_137 or k141_425_264 or k141_454_144

9. D Glycerate 2 phosphate transport via diffusion extracellular to periplasm
   D-Glycerate 2-phosphate [extracellular space] <=> D-Glycerate 2-phosphate [periplasm]
   Genes: k141_147_161 or k141_216_251 or k141_219_137 or k141_454_144

10. Dihydroxyphenylacetaldehyde transport via diffusion (extracellular to periplasm)
   3,4-Dihydroxyphenylacetaldehyde [extracellular space] <=> 3,4-Dihydroxyphenylacetaldehyde [periplasm]
   Genes: k141_147_161 or k141_216_251 or k141_219_137 or k141_425_264 or k141_454_144

11. 3AMP transport via diffusion (extracellular to periplasm)
   3 AMP [extracellular space] <=> 3 AMP [periplasm]
   Genes: k141_147_161 or k141_216_251 or k141_219_137 or k141_425_264 or k141_454_144

12. 3CMP transport via diffusion (extracellular to periplasm)
   3 CMP [extracellular space] <=> 3 CMP [periplasm]
   Genes: k141_147_161 or k141_216_251 or k141_219_137 or k141_425_264 or k141_454_144

13. 3GMP transport via diffusion (extracellular to periplasm)
   Guanosine 3 phosphate [extracellular space] <=> Guanosine 3 phosphate [periplasm]
   Genes: k141_147_161 or k141_216_251 or k141_219_137 or k141_425_264 or k141_454_144

14. LalaDgluMdap (tripeptide) transport via diffusion (extracellular to periplasm)
   L-alanine-D-glutamate-meso-2,6-diaminoheptanedioate [extracellular space] <=> L-alanine-D-glutamate-meso-2,6-diaminoheptanedioate [periplasm]
   Genes: k141_147_161 or k141_216_251 or k141_219_137 or k141_425_264 or k141_454_144

15. 3 Phospho D glycerate transport via diffusion extracellular to periplasm
   3-Phospho-D-glycerate [extracellular space] <=> 3-Phospho-D-glycerate [periplasm]
   Genes: k141_147_161 or k141_216_251 or k141_219_137 or k141_454_144

16. 3UMP transport via diffusion (extracellular to periplasm)
   3 UMP [extracellular space] <=> 3 UMP [periplasm]
   Genes: k141_147_161 or k141_216_251 or k141_219_137 or k141_425_264 or k141_454_144

17. 3 hydroxyphenylacetic acid transport via diffusion extracellular to periplasm
   3 Hydroxyphenylacetic acid C8H8O3 [extracellular space] <=> 3 Hydroxyphenylacetic acid C8H8O3 [periplasm]
   Genes: k141_147_161 or k141_216_251 or k141_219_137 or k141_454_144

18. 4-hydroxyphenylacetaldehyde transport via diffusion (extracellular to periplasm)
   4-Hydroxyphenylacetaldehyde [extracellular space] <=> 4-Hydroxyphenylacetaldehyde [periplasm]
   Genes: k141_147_161 or k141_216_251 or k141_219_137 or k141_425_264 or k141_454_144

19. LalaDgluMdapDala (pentapeptide) transport via diffusion (extracellular to periplasm)
   L-alanine-D-glutamate-meso-2,6-diaminoheptanedioate-D-alanine [extracellular space] <=> L-alanine-D-glutamate-meso-2,6-diaminoheptanedioate-D-alanine [periplasm]
   Genes: k141_147_161 or k141_216_251 or k141_219_137 or k141_425_264 or k141_454_144

20. 4 hydroxyphenylacetate transport via diffusion extracellular to periplasm
   4 Hydroxyphenylacetic acid C8H8O3 [extracellular space] <=> 4 Hydroxyphenylacetic acid C8H8O3 [periplasm]
   Genes: k141_147_161 or k141_216_251 or k141_219_137 or k141_454_144

21. 5-Dehydro-D-gluconate transport via diffusion (extracellular to periplasm)
   5-Dehydro-D-gluconate [extracellular space] <=> 5-Dehydro-D-gluconate [periplasm]
   Genes: k141_147_161 or k141_216_251 or k141_219_137 or k141_425_264 or k141_454_144

22. 5-Methylthio-D-ribose transport via proton diffusion (extracellular to periplasm)
   5-Methylthio-D-ribose [extracellular space] <=> 5-Methylthio-D-ribose [periplasm]
   Genes: k141_147_161 or k141_216_251 or k141_219_137 or k141_454_144

23. 4-aminobutyrate transport via diffusion (extracellular to periplasm)
   4-Aminobutanoate [extracellular space] <=> 4-Aminobutanoate [periplasm]
   Genes: k141_147_161 or k141_216_251 or k141_219_137 or k141_425_264 or k141_454_144

24. Acetoacetate transport via diffusion (extracellular to periplasm)
   Acetoacetate [extracellular space] <=> Acetoacetate [periplasm]
   Genes: k141_147_161 or k141_216_251 or k141_219_137 or k141_454_144

25. Acetaldehyde transport via diffusion (extracellular to periplasm)
   Acetaldehyde [extracellular space] <=> Acetaldehyde [periplasm]
   Genes: k141_147_161 or k141_216_251 or k141_219_137 or k141_425_264 or k141_454_144

26. N-acetyl-D-galactosamine 1-phosphate transport via diffusion (extracellular to periplasm)
   N-Acetyl-D-galactosamine 1-phosphate [extracellular space] <=> N-Acetyl-D-galactosamine 1-phosphate [periplasm]
   Genes: k141_147_161 or k141_216_251 or k141_219_137 or k141_425_264 or k141_454_144

27. N-acetyl-D-galactosamine transport via diffusion (extracellular to periplasm)
   N-Acetyl-D-galactosamine [extracellular space] <=> N-Acetyl-D-galactosamine [periplasm]
   Genes: k141_147_161 or k141_216_251 or k141_219_137 or k141_425_264 or k141_454_144

28. N-acetyl-D-glucosamine 1-phosphate transport via diffusion (extracellular to periplasm)
   N-Acetyl-D-glucosamine 1-phosphate [extracellular space] <=> N-Acetyl-D-glucosamine 1-phosphate [periplasm]
   Genes: k141_147_161 or k141_216_251 or k141_219_137 or k141_425_264 or k141_454_144

29. N-Acetyl-D-glucosamine transport via diffusion (extracellular to periplasm)
   N-Acetyl-D-glucosamine [extracellular space] <=> N-Acetyl-D-glucosamine [periplasm]
   Genes: k141_147_161 or k141_216_251 or k141_219_137 or k141_425_264 or k141_454_144

30. N-acetyl-D-mannosamine transport via diffusion (extracellular to periplasm)
   N-Acetyl-D-mannosamine [extracellular space] <=> N-Acetyl-D-mannosamine [periplasm]
   Genes: k141_147_161 or k141_216_251 or k141_219_137 or k141_425_264 or k141_454_144

31. N-acetylmuramate transport via diffusion (extracellular to periplasm)
   N-Acetylmuramate [extracellular space] => N-Acetylmuramate [periplasm]
   Genes: k141_147_161 or k141_216_251 or k141_219_137 or k141_425_264 or k141_454_144

32. Cisaconitat transport via diffusion extracellular to periplasm
   Cis-Aconitate [extracellular space] <=> Cis-Aconitate [periplasm]
   Genes: k141_147_161 or k141_216_251 or k141_219_137 or k141_454_144

33. O-Acetyl-L-serine transport via diffusion (extracellular to periplasm)
   O-Acetyl-L-serine [extracellular space] <=> O-Acetyl-L-serine [periplasm]
   Genes: k141_147_161 or k141_216_251 or k141_219_137 or k141_425_264 or k141_454_144

34. Acetate transport via diffusion (extracellular to periplasm)
   Acetate [extracellular space] <=> Acetate [periplasm]
   Genes: k141_147_161 or k141_216_251 or k141_219_137 or k141_425_264 or k141_454_144

35. Adenine transport via diffusion (extracellular to periplasm)
   Adenine [extracellular space] <=> Adenine [periplasm]
   Genes: k141_147_161 or k141_216_251 or k141_219_137 or k141_425_264 or k141_454_144

36. AEP transport via diffusion extracellular to periplasm
   2-Aminoethylphosphonate [extracellular space] <=> 2-Aminoethylphosphonate [periplasm]
   Genes: k141_147_161 or k141_216_251 or k141_219_137 or k141_454_144

37. Agmatine transport via diffusion (extracellular to periplasm)
   Agmatine [extracellular space] <=> Agmatine [periplasm]
   Genes: k141_147_161 or k141_216_251 or k141_219_137 or k141_425_264 or k141_454_144

38. Aminoimidazole riboside transport via diffusion extracellular to periplasm
   Aminoimidazole-riboside [extracellular space] <=> Aminoimidazole-riboside [periplasm]
   Genes: k141_147_161 or k141_216_251 or k141_219_137 or k141_454_144

39. Alpha-ketoglutarate transport via diffusion (extracellular to periplasm)
   2-Oxoglutarate [extracellular space] <=> 2-Oxoglutarate [periplasm]
   Genes: k141_147_161 or k141_216_251 or k141_219_137 or k141_425_264 or k141_454_144

40. D-alanyl-D-alanine (DalaDala) transport via diffusion (extracellular to periplasm)
   D-Alanyl-D-alanine [extracellular space] <=> D-Alanyl-D-alanine [periplasm]
   Genes: k141_147_161 or k141_216_251 or k141_219_137 or k141_425_264 or k141_454_144

41. L-alanine transport via diffusion (extracellular to periplasm)
   L-Alanine [extracellular space] <=> L-Alanine [periplasm]
   Genes: k141_147_161 or k141_216_251 or k141_219_137 or k141_425_264 or k141_454_144

42. Allantoin transport via diffusion (extracellular to periplasm)
   Allantoin [extracellular space] <=> Allantoin [periplasm]
   Genes: k141_147_161 or k141_216_251 or k141_219_137 or k141_454_144

43. Allose transport via diffusion (extracellular to periplasm)
   D-Allose [extracellular space] <=> D-Allose [periplasm]
   Genes: k141_147_161 or k141_216_251 or k141_219_137 or k141_425_264 or k141_454_144

44. AMP transport via diffusion (extracellular to periplasm)
   AMP [extracellular space] <=> AMP [periplasm]
   Genes: k141_147_161 or k141_216_251 or k141_219_137 or k141_425_264 or k141_454_144

45. GlcNAc-anhMurNAc transport via diffusion (extracellular to periplasm)
   N-Acetyl-D-glucosamine(anhydrous)N-Acetylmuramic acid [extracellular space] <=> N-Acetyl-D-glucosamine(anhydrous)N-Acetylmuramic acid [periplasm]
   Genes: k141_147_161 or k141_216_251 or k141_219_137 or k141_425_264 or k141_454_144

46. Arbutin transport via diffusion (extracellular to periplasm)
   Arbutin [extracellular space] => Arbutin [periplasm]
   Genes: k141_147_161 or k141_216_251 or k141_219_137 or k141_454_144

47. L-arabinose transport via diffusion (extracellular to periplasm)
   L-Arabinose [extracellular space] <=> L-Arabinose [periplasm]
   Genes: k141_147_161 or k141_216_251 or k141_219_137 or k141_425_264 or k141_454_144

48. L-arginine transport via diffusion (extracellular to periplasm)
   L-Arginine [extracellular space] <=> L-Arginine [periplasm]
   Genes: k141_147_161 or k141_216_251 or k141_219_137 or k141_425_264 or k141_454_144

49. L-ascorbate transport via diffusion (extracellular to periplasm)
   L-Ascorbate [extracellular space] <=> L-Ascorbate [periplasm]
   Genes: k141_147_161 or k141_216_251 or k141_219_137 or k141_425_264 or k141_454_144

50. L-asparagine transport via diffusion (extracellular to periplasm)
   L-Asparagine [extracellular space] <=> L-Asparagine [periplasm]
   Genes: k141_147_161 or k141_216_251 or k141_219_137 or k141_425_264 or k141_454_144

51. Arsenite transport via diffusion (extracellular to periplasm)
   Arsenite [extracellular space] <=> Arsenite [periplasm]
   Genes: k141_147_161 or k141_216_251 or k141_219_137 or k141_425_264 or k141_454_144

52. L-aspartate transport via diffusion (extracellular to periplasm)
   L-Aspartate [extracellular space] <=> L-Aspartate [periplasm]
   Genes: k141_147_161 or k141_216_251 or k141_219_137 or k141_425_264 or k141_454_144

53. Beta-alanine transport via diffusion (extracellular to periplasm)
   Beta-Alanine [extracellular space] <=> Beta-Alanine [periplasm]
   Genes: k141_147_161 or k141_216_251 or k141_219_137 or k141_425_264 or k141_454_144

54. Biotin transport via diffusion (extracellular to periplasm)
   Biotin [extracellular space] <=> Biotin [periplasm]
   Genes: k141_147_161 or k141_216_251 or k141_219_137 or k141_454_144

55. Butanesulfonate transport via diffusion (extracellular to periplasm)
   Butanesulfonate [extracellular space] <=> Butanesulfonate [periplasm]
   Genes: k141_147_161 or k141_216_251 or k141_219_137 or k141_425_264 or k141_454_144

56. Butyrate transport via diffusion (extracellular to periplasm)
   Butyrate (n-C4:0) [extracellular space] <=> Butyrate (n-C4:0) [periplasm]
   Genes: k141_147_161 or k141_216_251 or k141_219_137 or k141_425_264 or k141_454_144

57. Calcium (Ca+2) transport via diffusion (extracellular to periplasm), EC 3.6.3.8
   Calcium [extracellular space] <=> Calcium [periplasm]
   Genes: k141_147_161 or k141_216_251 or k141_219_137 or k141_425_264 or k141_454_144

58. Cadmium (Cd+2) transport via diffusion (extracellular to periplasm)
   Cadmium [extracellular space] <=> Cadmium [periplasm]
   Genes: k141_147_161 or k141_216_251 or k141_219_137 or k141_425_264 or k141_454_144

59. L-Cysteinylglycine transport via diffusion (extracellular to periplasm)
   Cys Gly [extracellular space] <=> Cys Gly [periplasm]
   Genes: k141_147_161 or k141_216_251 or k141_219_137 or k141_425_264 or k141_454_144

60. Choline transport via diffusion (extracellular to periplasm)
   Choline [extracellular space] <=> Choline [periplasm]
   Genes: k141_147_161 or k141_216_251 or k141_219_137 or k141_425_264 or k141_454_144

61. Chitobiose transport via diffusion (extracellular to periplasm)
   N,N'-diacetylchitobiose [extracellular space] <=> N,N'-diacetylchitobiose [periplasm]
   Genes: k141_147_161 or k141_216_251 or k141_219_137 or k141_241_10 or k141_454_144

62. Citrate transport via diffusion (extracellular to periplasm)
   Citrate [extracellular space] <=> Citrate [periplasm]
   Genes: k141_147_161 or k141_216_251 or k141_219_137 or k141_454_144

63. Cellobiose transport transport via diffusion extracellular to periplasm
   Cellobiose [extracellular space] <=> Cellobiose [periplasm]
   Genes: k141_147_161 or k141_216_251 or k141_219_137 or k141_454_144

64. Chloride (Cl-1) transport via diffusion (extracellular to periplasm)
   Chloride [extracellular space] <=> Chloride [periplasm]
   Genes: k141_147_161 or k141_216_251 or k141_219_137 or k141_425_264 or k141_454_144

65. CMP transport via diffusion (extracellular to periplasm)
   CMP [extracellular space] <=> CMP [periplasm]
   Genes: k141_147_161 or k141_216_251 or k141_219_137 or k141_425_264 or k141_454_144

66. Chloramphenicol transport via diffusion (extracellular to periplasm)
   Chloramphenicol [extracellular space] <=> Chloramphenicol [periplasm]
   Genes: k141_147_161 or k141_216_251 or k141_219_137 or k141_454_144

67. CO2 transport via diffusion (extracellular to periplasm)
   CO2 [extracellular space] <=> CO2 [periplasm]
   Genes: k141_147_161 or k141_216_251 or k141_219_137 or k141_425_264 or k141_454_144 (can also be spontaneous)

68. Cobalt (Co+2) transport via diffusion (extracellular to periplasm)
   Co2+ [extracellular space] <=> Co2+ [periplasm]
   Genes: k141_147_161 or k141_216_251 or k141_219_137 or k141_425_264 or k141_454_144

69. L-carnitine transport via diffusion (extracellular to periplasm)
   L-Carnitine [extracellular space] <=> L-Carnitine [periplasm]
   Genes: k141_147_161 or k141_216_251 or k141_219_137 or k141_425_264 or k141_454_144

70. Cytosine transport via diffusion (extracellular to periplasm)
   Cytosine [extracellular space] <=> Cytosine [periplasm]
   Genes: k141_147_161 or k141_216_251 or k141_219_137 or k141_425_264 or k141_454_144

71. Copper (Cu+2) transport via diffusion (extracellular to periplasm)
   Copper [extracellular space] <=> Copper [periplasm]
   Genes: k141_147_161 or k141_216_251 or k141_219_137 or k141_425_264 or k141_454_144

72. Copper (Cu+1) transport via diffusion (extracellular to periplasm)
   Cu+ [extracellular space] <=> Cu+ [periplasm]
   Genes: k141_147_161 or k141_216_251 or k141_219_137 or k141_425_264 or k141_454_144

73. Cyanide transport via diffusion (extracellular to periplasm)
   Hydrogen cyanide [extracellular space] <=> Hydrogen cyanide [periplasm]
   Genes: k141_147_161 or k141_216_251 or k141_219_137 or k141_425_264 or k141_454_144

74. Cyanate transport via diffusion (extracellular to periplasm)
   Cyanate [extracellular space] <=> Cyanate [periplasm]
   Genes: k141_147_161 or k141_216_251 or k141_219_137 or k141_425_264 or k141_454_144

75. D-cysteine transport via diffusion (extracellular to periplasm)
   D-Cysteine [extracellular space] <=> D-Cysteine [periplasm]
   Genes: k141_147_161 or k141_216_251 or k141_219_137 or k141_425_264 or k141_454_144

76. L-cysteine transport via diffusion (extracellular to periplasm)
   L-Cysteine [extracellular space] <=> L-Cysteine [periplasm]
   Genes: k141_147_161 or k141_216_251 or k141_219_137 or k141_425_264 or k141_454_144

77. Cytidine transport via diffusion (extracellular to periplasm)
   Cytidine [extracellular space] <=> Cytidine [periplasm]
   Genes: k141_147_161 or k141_216_251 or k141_219_137 or k141_425_264 or k141_454_144

78. D-Alanine transport via diffusion (extracellular to periplasm)
   D-Alanine [extracellular space] <=> D-Alanine [periplasm]
   Genes: k141_147_161 or k141_216_251 or k141_219_137 or k141_425_264 or k141_454_144

79. DAMP transport via diffusion (extracellular to periplasm)
   DAMP [extracellular space] <=> DAMP [periplasm]
   Genes: k141_147_161 or k141_216_251 or k141_219_137 or k141_425_264 or k141_454_144

80. 1,5-Diaminopentane transport via diffusion (extracellular to periplasm)
   1,5-Diaminopentane [extracellular space] <=> 1,5-Diaminopentane [periplasm]
   Genes: k141_147_161 or k141_216_251 or k141_219_137 or k141_425_264 or k141_454_144

81. D-arabinose transport via diffusion (extracellular to periplasm)
   D Arabinose [extracellular space] <=> D Arabinose [periplasm]
   Genes: k141_147_161 or k141_216_251 or k141_219_137 or k141_454_144

82. Decanoate transport via diffusion (extracellular to periplasm)
   Decanoate (n-C10:0) [extracellular space] <=> Decanoate (n-C10:0) [periplasm]
   Genes: k141_147_161 or k141_216_251 or k141_219_137 or k141_425_264 or k141_454_144

83. DCMP transport via diffusion (extracellular to periplasm)
   DCMP [extracellular space] <=> DCMP [periplasm]
   Genes: k141_147_161 or k141_216_251 or k141_219_137 or k141_425_264 or k141_454_144

84. 2-dehydro-3-deoxy-D-gluconate transport via diffusion (extracellular to periplasm)
   2-Dehydro-3-deoxy-D-gluconate [extracellular space] <=> 2-Dehydro-3-deoxy-D-gluconate [periplasm]
   Genes: k141_147_161 or k141_216_251 or k141_219_137 or k141_425_264 or k141_454_144

85. DGMP transport via diffusion (extracellular to periplasm)
   DGMP [extracellular space] <=> DGMP [periplasm]
   Genes: k141_147_161 or k141_216_251 or k141_219_137 or k141_425_264 or k141_454_144

86. Deoxyguanosine transport via diffusion (extracellular to periplasm)
   Deoxyguanosine [extracellular space] <=> Deoxyguanosine [periplasm]
   Genes: k141_147_161 or k141_216_251 or k141_219_137 or k141_425_264 or k141_454_144

87. Dihydroxyacetone transport via diffusion (extracellular to periplasm)
   Dihydroxyacetone [extracellular space] <=> Dihydroxyacetone [periplasm]
   Genes: k141_147_161 or k141_216_251 or k141_219_137 or k141_425_264 or k141_454_144

88. DIMP transport via diffusion (extracellular to periplasm)
   DIMP C10H12N4O7P [extracellular space] <=> DIMP C10H12N4O7P [periplasm]
   Genes: k141_147_161 or k141_216_251 or k141_219_137 or k141_425_264 or k141_454_144

89. Deoxyinosine transport via diffusion (extracellular to periplasm)
   Deoxyinosine [extracellular space] <=> Deoxyinosine [periplasm]
   Genes: k141_147_161 or k141_216_251 or k141_219_137 or k141_425_264 or k141_454_144

90. Dimethyl sulfoxide transport via diffusion (extracellular to periplasm)
   Dimethyl sulfoxide [extracellular space] <=> Dimethyl sulfoxide [periplasm]
   Genes: k141_147_161 or k141_216_251 or k141_219_137 or k141_425_264 or k141_454_144

91. Dimethyl sulfide transport via diffusion (extracellular to periplasm)
   Dimethyl sulfide [extracellular space] <=> Dimethyl sulfide [periplasm]
   Genes: k141_147_161 or k141_216_251 or k141_219_137 or k141_425_264 or k141_454_144

92. Dopamine transport via diffusion (extracellular to periplasm)
   Dopamine [extracellular space] <=> Dopamine [periplasm]
   Genes: k141_147_161 or k141_216_251 or k141_219_137 or k141_425_264 or k141_454_144

93. Doxorubicin transport via diffusion (extracellular to periplasm)
   Doxorubicin [extracellular space] <=> Doxorubicin [periplasm]
   Genes: k141_147_161 or k141_216_251 or k141_219_137 or k141_454_144

94. Deoxyribose transport via diffusion extracellular to periplasm
   Deoxyribose [extracellular space] <=> Deoxyribose [periplasm]
   Genes: k141_147_161 or k141_216_251 or k141_219_137 or k141_454_144

95. D-serine transport via diffusion (extracellular to periplasm)
   D-Serine [extracellular space] <=> D-Serine [periplasm]
   Genes: k141_147_161 or k141_216_251 or k141_219_137 or k141_425_264 or k141_454_144

96. DTMP transport via diffusion (extracellular to periplasm)
   DTMP [extracellular space] <=> DTMP [periplasm]
   Genes: k141_147_161 or k141_216_251 or k141_219_137 or k141_425_264 or k141_454_144

97. DUMP transport via diffusion (extracellular to periplasm)
   DUMP [extracellular space] <=> DUMP [periplasm]
   Genes: k141_147_161 or k141_216_251 or k141_219_137 or k141_425_264 or k141_454_144

98. D-xylonate transport via diffusion (extracellular)
   D-Xylonate [extracellular space] <=> D-Xylonate [periplasm]
   Genes: k141_147_161 or k141_216_251 or k141_219_137

99. D-lactate transport via diffusion (extracellular to periplasm)
   D-Lactate [extracellular space] <=> D-Lactate [periplasm]
   Genes: k141_147_161 or k141_216_251 or k141_219_137 or k141_425_264 or k141_454_144

100. Ethanolamine transport via diffusion (extracellular)
   Ethanolamine [extracellular space] <=> Ethanolamine [periplasm]
   Genes: k141_147_161 or k141_216_251 or k141_219_137 or k141_425_264 or k141_454_144

101. Ethanesulfonate transport via diffusion (extracellular to periplasm)
   Ethanesulfonate [extracellular space] <=> Ethanesulfonate [periplasm]
   Genes: k141_147_161 or k141_216_251 or k141_219_137 or k141_425_264 or k141_454_144

102. Ethanol transport via diffusion (extracellular to periplasm)
   Ethanol [extracellular space] <=> Ethanol [periplasm]
   Genes: k141_147_161 or k141_216_251 or k141_219_137 or k141_425_264 or k141_454_144

103. Fructose 6-phosphate transport via diffusion (extracellular to periplasm)
   D-Fructose 6-phosphate [extracellular space] <=> D-Fructose 6-phosphate [periplasm]
   Genes: k141_147_161 or k141_216_251 or k141_219_137 or k141_425_264 or k141_454_144

104. Formaldehyde transport via diffusion (extracellular to periplasm)
   Formaldehyde [extracellular space] <=> Formaldehyde [periplasm]
   Genes: k141_147_161 or k141_216_251 or k141_219_137 or k141_425_264 or k141_454_144

105. Iron (II) transport via diffusion (extracellular to periplasm)
   Fe2+ [extracellular space] <=> Fe2+ [periplasm]
   Genes: k141_116_112 or k141_147_161 or k141_216_251 or k141_219_137 or k141_425_264 or k141_454_144

106. Iron (III) transport via diffusion (extracellular to periplasm)
   Iron (Fe3+) [extracellular space] <=> Iron (Fe3+) [periplasm]
   Genes: k141_147_161 or k141_216_251 or k141_219_137 or k141_425_264 or k141_454_144

107. Formamide transport via diffusion extracellular to periplasm
   Formamide [extracellular space] <=> Formamide [periplasm]
   Genes: k141_147_161 or k141_216_251 or k141_219_137 or k141_454_144

108. Formate transport via diffusion (extracellular to periplasm)
   Formate [extracellular space] <=> Formate [periplasm]
   Genes: k141_147_161 or k141_216_251 or k141_219_137 or k141_425_264 or k141_454_144

109. Fructoselysine transporter via diffusion (extracellular)
   Fructoselysine [extracellular space] <=> Fructoselysine [periplasm]
   Genes: k141_147_161 or k141_216_251 or k141_219_137 or k141_425_264 or k141_454_144

110. D-fructuronate transport via diffusion (extracellular)
   D-Fructuronate [extracellular space] <=> D-Fructuronate [periplasm]
   Genes: k141_147_161 or k141_216_251 or k141_219_137 or k141_425_264 or k141_454_144

111. D-fructose transport via diffusion (extracellular to periplasm)
   D-Fructose [extracellular space] <=> D-Fructose [periplasm]
   Genes: k141_147_161 or k141_216_251 or k141_219_137 or k141_425_264 or k141_454_144

112. L-fucose transport via diffusion (extracellular to periplasm)
   L-Fucose [extracellular space] <=> L-Fucose [periplasm]
   Genes: k141_147_161 or k141_216_251 or k141_219_137 or k141_425_264 or k141_454_144

113. Fumarate transport via diffusion (extracellular to periplasm)
   Fumarate [extracellular space] <=> Fumarate [periplasm]
   Genes: k141_147_161 or k141_216_251 or k141_219_137 or k141_425_264 or k141_454_144

114. Fusidic acid transport via diffusion (extracellular to periplasm)
   Fusidic acid [extracellular space] <=> Fusidic acid [periplasm]
   Genes: k141_147_161 or k141_216_251 or k141_219_137 or k141_454_144

115. D-glucose 1-phosphate transport via diffusion
   D-Glucose 1-phosphate [extracellular space] <=> D-Glucose 1-phosphate [periplasm]
   Genes: k141_147_161 or k141_216_251 or k141_219_137 or k141_425_264 or k141_454_144

116. Glycero-3-phosphocholine transport via diffusion (extracellular to periplasm)
   Sn-Glycero-3-phosphocholine [extracellular space] <=> Sn-Glycero-3-phosphocholine [periplasm]
   Genes: k141_147_161 or k141_216_251 or k141_219_137 or k141_425_264 or k141_454_144

117. Glycero-3-phosphoethanolamine transport via diffusion (extracellular to periplasm)
   Sn-Glycero-3-phosphoethanolamine [extracellular space] <=> Sn-Glycero-3-phosphoethanolamine [periplasm]
   Genes: k141_147_161 or k141_216_251 or k141_219_137 or k141_425_264 or k141_454_144

118. Glycerophoglycerol transport via diffusion (extracellular to periplasm)
   Glycerophosphoglycerol [extracellular space] <=> Glycerophosphoglycerol [periplasm]
   Genes: k141_147_161 or k141_216_251 or k141_219_137 or k141_425_264 or k141_454_144

119. Glycero-3-phospho-1-inositol transport via diffusion (extracellular to periplasm)
   Sn-Glycero-3-phospho-1-inositol [extracellular space] <=> Sn-Glycero-3-phospho-1-inositol [periplasm]
   Genes: k141_147_161 or k141_216_251 or k141_219_137 or k141_425_264 or k141_454_144

120. Glycerophosphserine transport via diffusion (extracellular to periplasm)
   Glycerophosphoserine [extracellular space] <=> Glycerophosphoserine [periplasm]
   Genes: k141_147_161 or k141_216_251 or k141_219_137 or k141_425_264 or k141_454_144

121. Glucose 6-phosphate transport via diffusion (extracellular to periplasm)
   D-Glucose 6-phosphate [extracellular space] <=> D-Glucose 6-phosphate [periplasm]
   Genes: k141_147_161 or k141_216_251 or k141_219_137 or k141_425_264 or k141_454_144

122. D-galactose 1-phosphate transport via diffusion (extracellular to periplasm)
   Alpha-D-Galactose 1-phosphate [extracellular space] <=> Alpha-D-Galactose 1-phosphate [periplasm]
   Genes: k141_147_161 or k141_216_251 or k141_219_137 or k141_425_264 or k141_454_144

123. D Galactosamine transport transport via diffusion extracellular to periplasm
   D Galactosamine C6H13NO5 [extracellular space] <=> D Galactosamine C6H13NO5 [periplasm]
   Genes: k141_147_161 or k141_216_251 or k141_219_137 or k141_454_144

124. Beta D-galactose transport via diffusion (extracellular to periplasm)
   Beta D-Galactose [extracellular space] <=> Beta D-Galactose [periplasm]
   Genes: k141_147_161 or k141_216_251 or k141_219_137 or k141_425_264 or k141_454_144

125. L-galactonate transport via diffusion (extracellular to periplasm)
   L-Galactonate [extracellular space] <=> L-Galactonate [periplasm]
   Genes: k141_147_161 or k141_216_251 or k141_219_137 or k141_425_264 or k141_454_144

126. D-galactonate transport via diffusion (extracellular to periplasm)
   D-Galactonate [extracellular space] <=> D-Galactonate [periplasm]
   Genes: k141_147_161 or k141_216_251 or k141_219_137 or k141_425_264 or k141_454_144

127. D-galactarte transport via diffusion (extracellular to periplasm)
   D-Galactarate [extracellular space] <=> D-Galactarate [periplasm]
   Genes: k141_147_161 or k141_216_251 or k141_219_137 or k141_425_264 or k141_454_144

128. Galactitol transport via diffusion (extracellular to periplasm)
   Galactitol [extracellular space] <=> Galactitol [periplasm]
   Genes: k141_147_161 or k141_216_251 or k141_219_137 or k141_425_264 or k141_454_144

129. D-galacturonate transport via diffusion (extracellular to periplasm)
   D-Galacturonate [extracellular space] <=> D-Galacturonate [periplasm]
   Genes: k141_147_161 or k141_216_251 or k141_219_137 or k141_425_264 or k141_454_144

130. D-galactose transport via diffusion (extracellular to periplasm)
   D-Galactose [extracellular space] <=> D-Galactose [periplasm]
   Genes: k141_147_161 or k141_216_251 or k141_219_137 or k141_425_264 or k141_454_144

131. D-glucosamine 6-phosphate transport via diffusion (extracellular to periplasm)
   D-Glucosamine 6-phosphate [extracellular space] <=> D-Glucosamine 6-phosphate [periplasm]
   Genes: k141_147_161 or k141_216_251 or k141_219_137 or k141_425_264 or k141_454_144

132. D-glucosamine transport via diffusion (extracellular to periplasm)
   D-Glucosamine [extracellular space] <=> D-Glucosamine [periplasm]
   Genes: k141_147_161 or k141_216_251 or k141_219_137 or k141_425_264 or k141_454_144

133. Gamma-butyrobetaine transport via diffusion (extracellular to periplasm)
   Gamma-butyrobetaine [extracellular space] <=> Gamma-butyrobetaine [periplasm]
   Genes: k141_147_161 or k141_216_251 or k141_219_137 or k141_454_144

134. GDP transport via diffusion (extracellular to periplasm)
   GDP [extracellular space] <=> GDP [periplasm]
   Genes: k141_147_161 or k141_216_251 or k141_219_137 or k141_425_264 or k141_454_144

135. D-gluconate transport via diffusion (extracellular to periplasm)
   D-Gluconate [extracellular space] <=> D-Gluconate [periplasm]
   Genes: k141_147_161 or k141_216_251 or k141_219_137 or k141_425_264 or k141_454_144

136. D-glucarate transport via diffusion (extracellular to periplasm)
   D-Glucarate [extracellular space] <=> D-Glucarate [periplasm]
   Genes: k141_147_161 or k141_216_251 or k141_219_137 or k141_425_264 or k141_454_144

137. D-glucuronate 1-phosphate transport via diffusion (extracellular to periplasm)
   D-Glucuronate 1-phosphate [extracellular space] <=> D-Glucuronate 1-phosphate [periplasm]
   Genes: k141_147_161 or k141_216_251 or k141_219_137 or k141_425_264 or k141_454_144

138. D-glucuronat transport via diffusion (extracellular to periplasm)
   D-Glucuronate [extracellular space] <=> D-Glucuronate [periplasm]
   Genes: k141_147_161 or k141_216_251 or k141_219_137 or k141_425_264 or k141_454_144

139. Glucose transport via diffusion (extracellular to periplasm)
   D-Glucose [extracellular space] <=> D-Glucose [periplasm]
   Genes: k141_147_161 or k141_216_251 or k141_219_137 or k141_454_144

140. L-glutamine transport via diffusion (extracellular to periplasm)
   L-Glutamine [extracellular space] <=> L-Glutamine [periplasm]
   Genes: k141_147_161 or k141_216_251 or k141_219_137 or k141_425_264 or k141_454_144

141. L-glutamate transport via diffusion (extracellular to periplasm)
   L-Glutamate [extracellular space] <=> L-Glutamate [periplasm]
   Genes: k141_147_161 or k141_216_251 or k141_219_137 or k141_425_264 or k141_454_144